One subsystem of YT_bin_42_pep (JianfengLiu1/Biohydrogen_GEMs_iMeta), a genome-scale metabolic model of an organism or community that the file does not name: 23 reactions and 2 genes.
The model file names no subsystems; reactions are grouped by the subsystem or pathway that their identifiers have in BiGG, VMH, KEGG or MetaCyc, so a group may be only a fragment of its pathway.

1. Meso-2,6-Diaminoheptanedioate transport via diffusion (extracellular to periplasm)
   Meso-2,6-Diaminoheptanedioate [extracellular space] ⇌ Meso-2,6-Diaminoheptanedioate [periplasm]

2. Calcium (Ca+2) transport via diffusion (extracellular to periplasm), EC 3.6.3.8
   Calcium [extracellular space] ⇌ Calcium [periplasm]

3. CO2 transport via diffusion (extracellular to periplasm)
   CO2 [extracellular space] ⇌ CO2 [periplasm]
   Genes: none (spontaneous)

4. D-arabinose transport via diffusion (extracellular to periplasm)
   D Arabinose [extracellular space] ⇌ D Arabinose [periplasm]

5. D-fructose transport via diffusion (extracellular to periplasm)
   D-Fructose [extracellular space] ⇌ D-Fructose [periplasm]

6. Glutathione transport via diffusion (extracellular to periplasm)
   Reduced glutathione [extracellular space] ⇌ Reduced glutathione [periplasm]

7. H2O transport via diffusion (extracellular to periplasm)
   H2O [extracellular space] ⇌ H2O [periplasm]
   Genes: none (spontaneous)

8. H2s transport via diffusion (extracellular to periplasm)
   Hydrogen sulfide [extracellular space] ⇌ Hydrogen sulfide [periplasm]

9. Hydrogen transport via diffusion (extracellular to periplasm)
   Hydrogen [extracellular space] ⇌ Hydrogen [periplasm]
   Genes: YT_bin_42_GM001357 and YT_bin_42_GM001358

10. Potassium transport via diffusion (extracellular to periplasm)
   Potassium [extracellular space] ⇌ Potassium [periplasm]

11. L-leucine transport via diffusion (extracellular to periplasm)
   L-Leucine [extracellular space] ⇌ L-Leucine [periplasm]

12. 2-O-alpha-mannosyl-D-glycerate transport via diffusion (extracellular to periplasm)
   2(alpha-D-Mannosyl)-D-glycerate [extracellular space] ⇌ 2(alpha-D-Mannosyl)-D-glycerate [periplasm]

13. Methanol transport via diffusion (extracellular to periplasm)
   Methanol [extracellular space] ⇌ Methanol [periplasm]
   Genes: none (spontaneous)

14. Ammonia transport via diffusion (extracellular to periplasm)
   Ammonium [extracellular space] ⇌ Ammonium [periplasm]
   Genes: none (spontaneous)

15. Oxygen transport via diffusion (extracellular to periplasm)
   O2 [extracellular space] ⇌ O2 [periplasm]
   Genes: none (spontaneous)

16. Putrescine transport via diffusion (extracellular to periplasm)
   Putrescine [extracellular space] ⇌ Putrescine [periplasm]

17. Ribose transport via diffusion (extracellular to periplasm)
   D-Ribose [extracellular space] ⇌ D-Ribose [periplasm]

18. Selenate transport via diffusion (extracellular to periplasm)
   Selenate [extracellular space] ⇌ Selenate [periplasm]

19. Sucrose transport transport via diffusion (extracellular to periplasm)
   Sucrose [extracellular space] ⇌ Sucrose [periplasm]

20. Tetrathionate transport via diffusion extracellular to periplasm
   Tetrathionate [extracellular space] ⇌ Tetrathionate [periplasm]

21. Thiamine transport via diffusion (extracellular to periplasm)
   Thiamin [extracellular space] ⇌ Thiamin [periplasm]

22. L-threonine transport via diffusion (extracellular to periplasm)
   L-Threonine [extracellular space] ⇌ L-Threonine [periplasm]

23. L-valine transport via diffusion (extracellular to periplasm)
   L-Valine [extracellular space] ⇌ L-Valine [periplasm]

Subsystem: Transport, Outer Membrane Porin